Bile acid metabolism in Roseburia intestinalis
Subsystem of Roseburia intestinalis L1 82 (maitevs/proyecto_redes), a genome-scale metabolic model of Roseburia intestinalis. It holds 4 reactions and 1 gene.
The model file names no subsystems; reactions are grouped by the subsystem or pathway that their identifiers have in BiGG, VMH, KEGG or MetaCyc, so a group may be only a fragment of its pathway.

- H2O + Chenodeoxycholic acid glycine conjugate -> Glycine + Chenodeoxycholate in the extracellular. Glycochenodeoxycholate hydrolysis by bile salt hydrolase (EC 3.5.1.24), encoded by 536231.5.2019.peg.
- H2O + Glycocholate -> Glycine + Cholate in the extracellular. Glycocholate hydrolysis by bile salt hydrolase (EC 3.5.1.24), encoded by 536231.5.2019.peg.
- H2O + Taurochenodeoxycholate -> Taurine + Chenodeoxycholate in the extracellular. Taurochenodeoxycholate hydrolysis by bile salt hydrolase (EC 3.5.1.24, EC 3.5.1.74), encoded by 536231.5.2019.peg.
- H2O + Taurocholic acid -> Taurine + Cholate in the extracellular. Taurocholate hydrolysis by bile salt hydrolase (EC 3.5.1.24), encoded by 536231.5.2019.peg.